Ketogluconate Metabolism (SMP0461876)

Organism: Delftia acidovorans SPH-1
Category: Metabolite Pathway / Metabolic
Propagated by homology from SMP0002017

Description
The ketogluconate metabolism starts with the degradation of 2,5-didehydro-D-gluconate either through a NADPH dependent 2,5-diketo-D-gluconate reductase resulting in the release of a NADP and 5-dehydro-D-gluconate or through a NADPH dependent 2,5-diketo-D-gluconate reductase protein complex resulting in the release of a NADP and a 2-keto-L-gulonate. The 2-keto-L-gulonate interacts with a NADPH 2-keto-L-gulonate reductase resulting in a NADP and a L-idonate. The L-idonate interacts with a NADP L-idonate 5-dehydrogenase resulting in the release of hydrogen ion, a NADPH and a 5-dehydro-D-gluconate. The 5-dehydro-D-gluconate interacts with a NADPH driven 5-keto-D-gluconate 5-reductase resulting in the release of a NADP and a D-gluconate. The other way to produce D-gluconate is by having 2,5-Didehydro-D-gluconate interacting with a NADPH and hydrogen ion resulting in the release of a NADP and a 2-keto-D-gluconate which then interact with NADPH a 2-keto-D-gluconate reductase resulting in a NADP and a D-gluconate The D-gluconate is phosphorylated by an ATP driven D-gluconate kinase resulting in a ADP, a hydrogen ion and a D-gluconate 6-phosphate. This compound can either join the Entner-Doudoroff pathway or be metabolized by a NADP dependent 6-phosphogluconate dehydrogenase resulting in a NADPH, a carbon dioxide and a D-ribulose 5-phosphate. The Entner-doudoroff pathway is dehydrated by a phosphogluconate dehydratase resulting in a water molecule and a 2-dehydro-3-deoxy-D-gluconate 6-phosphate. This compound then interacts with a 2-keto-3-deoxygluconate 6-phosphate aldolase resulting in a D-glyceraldehyde 3-phosphate and a pyruvic acid. The d-glyceraldehyde 3-phosphate is incorporated into a glycolysis while the pyruvic acid is decarboxylated into acetyl CoA